ecoli_ed1a (areias03/areias03.github.io): Histidine metabolism
Organism: an organism or community that the file does not name
10 reactions and 10 genes.
The model file names no subsystems; reactions are grouped by the subsystem or pathway that their identifiers have in BiGG, VMH, KEGG or MetaCyc, so a group may be only a fragment of its pathway.

1. Phosphoribosylpyrophosphate synthetase, EC 2.7.6.1
   ATP + Alpha-D-Ribose 5-phosphate <-> AMP + H+ + 5-Phospho-alpha-D-ribose 1-diphosphate  (cytosol)
   Genes: WP_001298109.1 or WP_001350442.1

2. ATP phosphoribosyltransferase, EC 2.4.2.17
   ATP + 5-Phospho-alpha-D-ribose 1-diphosphate -> Diphosphate + 1-(5-Phosphoribosyl)-ATP  (cytosol)
   Genes: WP_000131776.1

3. Phosphoribosyl-ATP pyrophosphatase, EC 3.6.1.31
   H2O + 1-(5-Phosphoribosyl)-ATP -> H+ + Diphosphate + 1-(5-Phosphoribosyl)-AMP  (cytosol)
   Genes: WP_000954871.1

4. Phosphoribosyl-AMP cyclohydrolase, EC 3.5.4.19
   H2O + 1-(5-Phosphoribosyl)-AMP -> 1-(5-Phosphoribosyl)-5-[(5-phosphoribosylamino)methylideneamino]imidazole-4-carboxamide  (cytosol)
   Genes: WP_000954871.1

5. 1-(5-phosphoribosyl)-5-[(5-phosphoribosylamino)methylideneamino)imidazole-4-carboxamide isomerase, EC 5.3.1.16
   1-(5-Phosphoribosyl)-5-[(5-phosphoribosylamino)methylideneamino]imidazole-4-carboxamide <-> 5-[(5-phospho-1-deoxyribulos-1-ylamino)methylideneamino]-1-(5-phosphoribosyl)imidazole-4-carboxamide  (cytosol)
   Genes: WP_000586455.1

6. Imidazole-glycerol-3-phosphate synthase, EC 2.4.2.-, 4.1.3.-
   L-Glutamine + 5-[(5-phospho-1-deoxyribulos-1-ylamino)methylideneamino]-1-(5-phosphoribosyl)imidazole-4-carboxamide -> 5-Amino-1-(5-Phospho-D-ribosyl)imidazole-4-carboxamide + D-erythro-1-(Imidazol-4-yl)glycerol 3-phosphate + L-Glutamate + H+  (cytosol)
   Genes: WP_000880203.1 or (WP_000880203.1 and WP_001103562.1)

7. Imidazoleglycerol-phosphate dehydratase, EC 4.2.1.19
   D-erythro-1-(Imidazol-4-yl)glycerol 3-phosphate -> H2O + 3-(Imidazol-4-yl)-2-oxopropyl phosphate  (cytosol)
   Genes: WP_000080107.1

8. Histidinol-phosphate transaminase, EC 2.6.1.9
   L-Glutamate + 3-(Imidazol-4-yl)-2-oxopropyl phosphate -> 2-Oxoglutarate + L-Histidinol phosphate  (cytosol)
   Genes: WP_000109001.1

9. Histidinol-phosphatase, EC 3.1.3.15
   H2O + L-Histidinol phosphate -> L-Histidinol + Phosphate  (cytosol)
   Genes: WP_000080107.1

10. Histidinol dehydrogenase, EC 1.1.1.23
   H2O + L-Histidinol + 2 Nicotinamide adenine dinucleotide -> 3 H+ + L-Histidine + 2 Nicotinamide adenine dinucleotide - reduced  (cytosol)
   Genes: WP_012601598.1